Pyruvate metabolism in Escherichia coli DEC7C
Subsystem of AGORA2 Escherichia coli DEC7C, a genome-scale metabolic model of Escherichia coli DEC7C, version 2.01. It holds 34 reactions and 72 genes.

1. L-Citramalyl-CoA hydro-lyase
   (3S)-citramalyl-CoA(5-) ⇌ H2O + itaconyl-CoA(5-)  (cytosol)
   Genes: ECDEC7C_RS04360

2. aldehyde dehydrogenase (aminoacetaldehyde, nad[c]), EC 1.2.1.3
   Aminoacetaldehyde + H2O + NAD+ ⇌ Glycine + 2 H+ + NADH  (cytosol)
   Genes: WP_000115944.1 or WP_000153502.1 or WP_001075711.1 or WP_000183978.1
   MetaNetX MNXR27865

3. (R)-Acetoin racemase
   (R)-Acetoin ⇌ (S)-Acetoin  (cytosol)
   Genes: ECDEC7C_RS06215 or WP_000816280.1

4. 2-Oxogluterate synthase, EC 1.2.4.2, 1.8.1.4, 2.3.1.61
   CO2 + NADH + Succinyl-CoA → 2-Oxoglutarate + CoA + NAD+  (cytosol)
   Genes: ECDEC7C_RS20290 or ECDEC7C_RS20285
   MetaNetX MNXR595

5. alcohol dehydrogenase (glycerol), EC 1.1.1.1
   D-Glyceraldehyde + H+ + NADH ⇌ Glycerol + NAD+  (cytosol)
   Genes: WP_000737352.1 or ECDEC7C_RS22060 or WP_000855625.1 or WP_001385012.1 or ECDEC7C_RS01390 or ECDEC7C_RS17440 or ECDEC7C_RS05210 or ECDEC7C_RS16485 or ECDEC7C_RS29115
   MetaNetX MNXR68334

6. Lactaldehyde Dehydrogenase, EC 1.2.1.22
   H2O + (S)-lactaldehyde + NAD+ → 2 H+ + L-lactate + NADH  (cytosol)
   Genes: ECDEC7C_RS05215 or ECDEC7C_RS16760
   Rhea 14280; KEGG R01446; MetaNetX MNXR101018

7. S lactate acetaldehyde lyase formate forming
   L-lactate → Acetaldehyde + Formate  (cytosol)
   Genes: ECDEC7C_RS23550

8. acetaldehyde dehydrogenase (acetylating), EC 1.2.1.10
   Acetaldehyde + CoA + NAD+ ⇌ Acetyl-CoA + H+ + NADH  (cytosol)
   Genes: WP_000044302.1 or ECDEC7C_RS11035 or ECDEC7C_RS17440
   MetaNetX MNXR353

9. Acetyl-CoA:carbon-dioxide ligase (ADP-forming), EC 6.4.1.2
   Acetyl-CoA + Carboxybiotin-carboxyl-carrier protein → Holocarboxylase (biotin covalent bound to Lys residue of apoC) + Malonyl-CoA  (cytosol)
   Genes: ECDEC7C_RS11580 and ECDEC7C_RS22585
   MetaNetX MNXR48676

10. Pyruvate-flavodoxin oxidoreductase (EC 1.2.7.-), EC 1.2.7.1
   Acetyl-CoA + CO2 + Reduced ferredoxin ⇌ CoA + Oxidized ferredoxin + H+ + Pyruvate  (cytosol)
   Genes: ECDEC7C_RS16920
   MetaNetX MNXR84837

11. 2-aceto-2-hydroxybutanoate synthase, EC 2.2.1.6
   2-Oxobutanoate + H+ + Pyruvate → (S)-2-Aceto-2-hydroxybutanoate + CO2  (cytosol)
   Genes: WP_000168480.1 or WP_001387298.1
   MetaNetX MNXR76182

12. 4-hydroxy-2-oxohexanoate pyruvate-lyase (propanal-forming)
   Propanal + Pyruvate ⇌ 4-Hydroxy-2-oxohexanoate  (cytosol)
   Genes: ECDEC7C_RS21930 or WP_001013499.1

13. D-Lactate Dehydrogenase, EC 1.1.1.28
   D-lactate + NAD+ ⇌ H+ + NADH + Pyruvate  (cytosol)
   Genes: (ECDEC7C_RS12510 or ECDEC7C_RS16905 or WP_000097369.1) or (ECDEC7C_RS12510 or ECDEC7C_RS16905 or WP_000097369.1)
   Rhea 16372; KEGG R00704; MetaNetX MNXR101037

14. pyruvate formate lyase, EC 2.3.1.54
   CoA + Pyruvate → Acetyl-CoA + Formate  (cytosol)
   Genes: (ECDEC7C_RS03040 or ECDEC7C_RS27645 or ECDEC7C_RS19385 or ECDEC7C_RS19795 or ECDEC7C_RS07530) or (ECDEC7C_RS19390 or ECDEC7C_RS03035 or ECDEC7C_RS19790)
   MetaNetX MNXR4175

15. phosphotransacetylase, EC 2.3.1.8
   Acetyl-CoA + phosphate ⇌ Acetyl phosphate + CoA  (cytosol)
   Genes: WP_000086722.1 or ECDEC7C_RS11675 or WP_000582978.1
   MetaNetX MNXR4502

16. acetate kinase, EC 2.7.2.1
   Acetate + ATP ⇌ Acetyl phosphate + ADP  (cytosol)
   Genes: (ECDEC7C_RS11680 or ECDEC7C_RS07525 or WP_000095707.1) or ECDEC7C_RS07525
   MetaNetX MNXR390

17. acylphosphatase (2), EC 3.6.1.7
   Acetyl phosphate + H2O → Acetate + H+ + phosphate  (cytosol)
   Genes: ECDEC7C_RS19065
   MetaNetX MNXR461

18. Pyrophosphate:acetate phosphotransferase
   Acetate + Diphosphate → Acetyl phosphate + phosphate  (cytosol)
   Genes: WP_000855388.1 or ECDEC7C_RS22070 or WP_000661649.1 or ECDEC7C_RS21150
   MetaNetX MNXR8294

19. Formate-hydrogen lyase, EC 1.2.1.2, 1.12.1.2
   Formate + H+ → CO2 + Hydrogen  (cytosol)
   MetaNetX MNXR68996

20. pyruvate oxidase, EC 1.2.2.2
   H2O + Pyruvate + Ubiquinone-8 → Acetate + CO2 + Ubiquinol-8  (cytosol)
   Genes: ECDEC7C_RS19555
   MetaNetX MNXR55841

21. pyruvate oxidase, EC 1.2.3.3
   H+ + O2 + phosphate + Pyruvate → Acetyl phosphate + CO2 + Hydrogen peroxide  (cytosol)
   Genes: WP_000815362.1
   MetaNetX MNXR4372

22. L-Lactate dehydrogenase, irreversible
   2 Ferricytochrome c + L-lactate → 2 Ferrocytochrome C + 2 H+ + Pyruvate  (cytosol)
   Genes: ECDEC7C_RS05115

23. L-Lactate dehydrogenase (ubiquinone), EC 1.1.2.3
   L-lactate + Ubiquinone-8 → Pyruvate + Ubiquinol-8  (cytosol)
   Genes: ECDEC7C_RS05115
   MetaNetX MNXR55668

24. L-Lactate dehydrogenase (menaquinone), EC 1.1.2.3
   L-lactate + Menaquinone 8 → Menaquinol 8 + Pyruvate  (cytosol)
   Genes: ECDEC7C_RS05115
   MetaNetX MNXR69304

25. Lactaldehyde reductase (glycolaldehyde)
   glycolaldehyde + H+ + NADH ⇌ 1,2-Ethanediol + NAD+  (cytosol)
   Genes: ECDEC7C_RS09240 or WP_000013588.1
   MetaNetX MNXR14888

26. Malic Enzyme (NADP), EC 1.1.1.40
   L-malate + NADP+ → CO2 + NADPH + Pyruvate  (cytosol)
   Genes: WP_000342642.1 or ECDEC7C_RS10995
   Rhea 18256; KEGG R00216; MetaNetX MNXR101443

27. Dihydroxyacetone phosphotransferase, EC 2.7.1.121
   glycerone + Phosphoenolpyruvate → Dihydroxyacetone phosphate + Pyruvate  (cytosol)
   Genes: ECDEC7C_RS17650 or ECDEC7C_RS17650 or ECDEC7C_RS17650 or ECDEC7C_RS17645 or ECDEC7C_RS17650 or ECDEC7C_RS17640
   MetaNetX MNXR1539

28. Methylglyoxal Synthase, EC 4.2.3.3
   Dihydroxyacetone phosphate → methylglyoxal + phosphate  (cytosol)
   Genes: ECDEC7C_RS19095 or WP_000424181.1
   Rhea 17940; KEGG R01016; MetaNetX MNXR101551

29. Lactoylglutathione Lyase, EC 4.4.1.5
   Reduced glutathione + methylglyoxal → (R)-S-lactoylglutathionate(1-)  (cytosol)
   Genes: WP_001237796.1 or ECDEC7C_RS15145
   Rhea 19072; KEGG R02530; MetaNetX MNXR100355

30. Hydroxyacylglutathione Hydrolase, EC 3.1.2.6
   H2O + (R)-S-lactoylglutathionate(1-) → Reduced glutathione + H+ + D-lactate  (cytosol)
   Genes: ECDEC7C_RS00895 or WP_001052721.1
   Rhea 25248; KEGG R01736; MetaNetX MNXR100353

31. D-Lactate dehydrogenase irreversible, EC 1.1.2.4, 1.1.2.5
   2 Ferricytochrome c + D-lactate → 2 Ferrocytochrome C + 2 H+ + Pyruvate  (cytosol)
   Genes: ECDEC7C_RS12510 or WP_000097369.1 or ECDEC7C_RS16905
   MetaNetX MNXR68632

32. D-lactate dehydrogenase, EC 1.1.2.4
   D-lactate + Ubiquinone-8 → Pyruvate + Ubiquinol-8  (cytosol)
   Genes: ECDEC7C_RS16905 or WP_000097369.1 or ECDEC7C_RS12510
   MetaNetX MNXR69308

33. phosphoenolpyruvate carboxylase, EC 4.1.1.31
   CO2 + H2O + Phosphoenolpyruvate → H+ + Oxaloacetate + phosphate  (cytosol)
   Genes: ECDEC7C_RS03015 or WP_001005579.1

34. Pyrophosphate:oxaloacetate carboxy-lyase (transphosphorylating)
   Oxaloacetate + Diphosphate → CO2 + Phosphoenolpyruvate + phosphate  (cytosol)
   Genes: WP_000122080.1 or ECDEC7C_RS08645
   MetaNetX MNXR6073